480.345 (emmamglass/Bacterial_Pathogens_GENRE_Database): Glycerophospholipid metabolism
Organism: Moraxella catarrhalis
22 reactions and 12 genes.
The model file names no subsystems; reactions are grouped by the subsystem or pathway that their identifiers have in BiGG, VMH, KEGG or MetaCyc, so a group may be only a fragment of its pathway.
The model names genes by KEGG entries, such as lbl:LBL_1850. These are probably homologs, not this organism's own genes.

1. Phsophatidyl-L-serine carboxy-lyase, EC 4.1.1.65
   ps_BS + H+ <=> Phosphatidylethanolamine + CO2  (cytosol)
   Genes: lbl:LBL_1850 or mct:MCR_0158

2. Phosphatidylethanolamine 2-acylhydrolase, EC 3.1.1.4
   H2O + Phosphatidylethanolamine <=> L-2-Lysophosphatidylethanolamine + Carboxylic acid + H+  (cytosol)
   Genes: mcs:DR90_540

3. Phosphatidylserine 1-acylhydrolase, EC 3.1.1.32
   H2O + ps_BS <=> 2-Acyl-sn-glycero-3-phosphoserine + Carboxylic acid + H+  (cytosol)
   Genes: mcs:DR90_540

4. Phosphatidylethanolamine 1-acylhydrolase, EC 3.1.1.32
   H2O + Phosphatidylethanolamine <=> L-1-Lysophosphatidylethanolamine + Carboxylic acid + H+  (cytosol)
   Genes: mcs:DR90_540

5. L-2-Lysophosphatidylethanolamine aldehydohydrolase, EC 3.1.1.5
   L-1-Lysophosphatidylethanolamine + H2O <=> Carboxylic acid + H+ + Glycerophosphoethanolamine  (cytosol)
   Genes: magq:MGMAQ_0930

6. 1-Acyl-sn-glycero-3-phosphoethanolamine aldehydohydrolase, EC 3.1.1.5
   H2O + L-2-Lysophosphatidylethanolamine <=> Carboxylic acid + H+ + Glycerophosphoethanolamine  (cytosol)
   Genes: magq:MGMAQ_0930

7. 2-Lysophosphatidylcholine Acylhydrolase, EC 3.1.1.5
   H2O + 2-Lysolecithin <=> Carboxylic acid + H+ + Glycerophosphocholine  (cytosol)
   Genes: magq:MGMAQ_0930

8. Sn-Glycero-3-Phosphocholine Glycerophosphohydrolase, EC 3.1.4.2, 3.1.4.46
   Glycerophosphocholine + H2O => Choline + H+ + Glycerol-3-phosphate  (cytosol)
   Genes: glp:Glo7428_3320

9. 1.1.1.8-RXN, EC 1.1.1.94
   NAD + Glycerol-3-phosphate <=> NADH + H+ + Glycerone-phosphate  (cytosol)
   Genes: mct:MCR_0836

10. Glycerol-3-Phosphate Dehydrogenase (Nad(P)+)-(Nadp), EC 1.1.1.94
   NADP + Glycerol-3-phosphate <=> NADPH + H+ + Glycerone-phosphate  (cytosol)
   Genes: mct:MCR_0836

11. CDPdiacylglycerol:sn-glycerol-3-phosphate 3-phosphatidyltransferase, EC 2.7.8.5
   CDP-diacylglycerol + Glycerol-3-phosphate <=> Phosphatidylglycerophosphate + CMP + H+  (cytosol)
   Genes: mct:MCR_1649

12. Phosphatidylglycerophosphate phosphohydrolase, EC 3.1.3.27
   H2O + Phosphatidylglycerophosphate <=> Phosphate + Phosphatidylglycerol  (cytosol)
   Genes: mcat:MC25239_01707

13. cardiolipin synthase, EC 2.7.8.-
   2 Phosphatidylglycerol <=> Glycerol + Cardiolipin  (cytosol)
   Genes: rpon:G3256_03610

14. Phosphatidylcholine phosphatidohydrolase, EC 3.1.4.4
   H2O + Lecithin <=> H+ + Choline + 1,2-diacyl-sn-glycerol 3-phosphate  (cytosol)
   Genes: pfg:AB870_00235

15. CTP:phosphatidate cytidyltransferase, EC 2.7.7.41
   CTP + 1,2-diacyl-sn-glycerol 3-phosphate <=> PPi + CDP-diacylglycerol  (cytosol)
   Genes: mct:MCR_0542

16. Phosphatidylethanolamine phosphatidohydrolase, EC 3.1.4.4
   H2O + Phosphatidylethanolamine <=> H+ + Aminoethanol + 1,2-diacyl-sn-glycerol 3-phosphate  (cytosol)
   Genes: pfg:AB870_00235

17. 2-Acyl-sn-glycero-3-phosphocholine acylhydrolase, EC 3.1.1.5
   H2O + 3-Lysolecithin <=> H+ + Glycerophosphocholine + Fatty acid  (cytosol)
   Genes: magq:MGMAQ_0930

18. Phosphatidylcholine 2-acylhydrolase, EC 3.1.1.4
   H2O + Lecithin <=> H+ + 2-Lysolecithin + Fatty acid  (cytosol)
   Genes: mcs:DR90_540

19. Phosphatidylcholine 1-acylhydrolase, EC 3.1.1.32
   H2O + Lecithin <=> 3-Lysolecithin + H+ + Fatty acid  (cytosol)
   Genes: mcs:DR90_540

20. Glycerophosphodiester phosphodiesterase (Glycerophosphoethanolamine), EC 3.1.4.2, 3.1.4.46
   Glycerophosphoethanolamine + H2O => Aminoethanol + H+ + Glycerol-3-phosphate  (cytosol)
   Genes: glp:Glo7428_3320

21. 2-Acyl-sn-glycero-3-phosphoethanolamine O-acyltransferase, EC 2.3.1.40
   L-1-Lysophosphatidylethanolamine + Acyl-[acyl-carrier protein] <=> Phosphatidylethanolamine + ACP  (cytosol)
   Genes: nst:Nstercoris_01073

22. 2,3-bis-(O-phytanyl)-sn-glycerol 1-phosphate:acceptor oxidoreductase, EC 1.3.99.34
   (2S)-2,3-bis{[(3R,7R,11R)-3,7,11,15-tetramethylhexadecyl]oxy}propyl phosphate + A <=> 2,3-Bis-O-(geranylgeranyl)glycerol 1-phosphate + AH2  (cytosol)

Genes: lbl:LBL_1850, mct:MCR_0158, mcs:DR90_540, mct:MCR_0836, mct:MCR_1649, rpon:G3256_03610, glp:Glo7428_3320, mct:MCR_0542, mcat:MC25239_01707, magq:MGMAQ_0930, pfg:AB870_00235, nst:Nstercoris_01073